Nitrogen metabolism in Escherichia coli EC1736
Subsystem of AGORA2 Escherichia coli EC1736, a genome-scale metabolic model of Escherichia coli EC1736, version 2.01. It holds 7 reactions and 6 genes.

1. carbamate hydro-lyase, EC 4.2.1.104
   Cyanate + H2O → Carbamate  (cytosol)
   Genes: ECEC1736_RS23140 or WP_000616247.1

2. carbamate hydro-lyase, EC 4.2.1.104
   Carbamate + 2 H+ ⇌ CO2 + Ammonium  (cytosol)
   Genes: ECEC1736_RS23140 or WP_000616247.1

3. Cyanate C-N-lyase
   Cyanate + H+ + Bicarbonate ⇌ Carbamate + CO2  (cytosol)
   Genes: ECEC1736_RS23140 or WP_000616247.1

4. NADH:hydroxylamine oxidoreductase
   H2O + NAD+ + Ammonium ⇌ 2 H+ + Hydroxylamine + NADH  (cytosol)
   Genes: WP_000458817.1 or ECEC1736_RS20395

5. nitric oxide dioxygenase, EC 1.14.12.17
   NADH + 2 Nitric oxide + 2 O2 → H+ + NAD+ + 2 Nitrate  (cytosol)
   Genes: 1005538.3.3305_88.peg

6. nitric oxide dioxygenase, EC 1.14.12.17
   NADPH + 2 Nitric oxide + 2 O2 → H+ + NADP+ + 2 Nitrate  (cytosol)
   Genes: 1005538.3.3305_88.peg

7. Ureidoglycolate hydrolase, EC 3.5.3.19
   H2O + 2 H+ + (-)-Ureidoglycolate → CO2 + glyoxylate + 2 Ammonium  (cytosol)
   Genes: ECEC1736_RS22305